47678.1147 (emmamglass/PATHGENN): Vitamin B6 metabolism
Organism: Bacteroides caccae
14 reactions and 11 genes.
The model file names no subsystems; reactions are grouped by the subsystem or pathway that their identifiers have in BiGG, VMH, KEGG or MetaCyc, so a group may be only a fragment of its pathway.
Identifiers like bcac:CGC64_11635 are KEGG genes, often of other species, which seem to stand in for this genome's matching genes.

1. O-Phospho-4-hydroxy-L-threonine:2-oxoglutarate aminotransferase, EC 2.6.1.52
   4-(Phosphonooxy)-threonine + 2-Oxoglutarate ⇌ 2-Oxo-3-hydroxy-4-phosphobutanoate + L-Glutamate  (cytosol)
   Genes: bcac:CGC64_11635

2. 4-phospho-D-erythronate:NAD+ 2-oxidoreductase, EC 1.1.1.290
   4-Phosphoerythronate + NAD ⇌ 2-Oxo-3-hydroxy-4-phosphobutanoate + NADH + H+  (cytosol)
   Genes: bcac:CGC64_04360

3. Pyridoxine:oxygen oxidoreductase (deaminating), EC 1.1.3.12, 1.4.3.5
   Pyridoxol + O2 → Pyridoxal + H2O2  (cytosol)
   Genes: clj:CLJU_c32260 or elm:ELI_2115 or bcac:CGC64_16150

4. Rxnbwi-11.D, EC 2.7.1.35
   ATP + Pyridoxal ⇌ ADP + Pyridoxal phosphate + H+  (cytosol)
   Genes: bcac:CGC64_08510

5. PYRIDOXINE-4-DEHYDROGENASE-RXN, EC 1.1.1.65
   NADP + Pyridoxol ⇌ NADPH + H+ + Pyridoxal  (cytosol)
   Genes: bur:Bcep18194_B2855

6. Pyridoxamine:oxygen oxidoreductase (deaminating), EC 1.4.3.5
   PM + H2O + O2 → NH3 + H2O2 + Pyridoxal  (cytosol)
   Genes: clj:CLJU_c32260 or elm:ELI_2115 or bcac:CGC64_16150

7. 2.7.1.35 (Plastidal), EC 2.7.1.-
   ATP + Pyridoxol ⇌ ADP + H+ + Pyridoxine phosphate  (cytosol)
   Genes: bcac:CGC64_08510

8. 1.4.3.5 (Plastidal)
   O2 + Pyridoxine phosphate → Pyridoxal phosphate + H2O2  (cytosol)
   Genes: clj:CLJU_c32260 or elm:ELI_2115 or bcac:CGC64_16150

9. 2.7.1.35 (Plastidal)
   ATP + PM ⇌ ADP + H+ + Pyridoxamine phosphate  (cytosol)
   Genes: bcac:CGC64_08510

10. 1.4.3.5 (Plastidal)
   Pyridoxamine phosphate + H2O + O2 → NH3 + Pyridoxal phosphate + H2O2  (cytosol)
   Genes: clj:CLJU_c32260 or elm:ELI_2115 or bcac:CGC64_16150

11. NAD-dependent threonine 4-phosphate dehydrogenase, EC 1.1.1.262
   NAD + 4-(Phosphonooxy)-threonine ⇌ 2-Amino-3-oxo-4-phosphonooxybutyrate + NADH + H+  (cytosol)
   Genes: bcac:CGC64_08185

12. rxn05116
   H+ + 2-Amino-3-oxo-4-phosphonooxybutyrate → CO2 + 3-Amino-2-oxopropyl phosphate  (cytosol)
   Genes: bcac:CGC64_08185

13. pyridoxine 5'-phosphate synthase, EC 2.6.99.2
   3-Amino-2-oxopropyl phosphate + 1-deoxy-D-xylulose5-phosphate → Pyridoxine phosphate + 2 H2O + Phosphate + H+  (cytosol)
   Genes: bcac:CGC64_06295 or tmai:FVE67_08010

14. O-Phospho-4-hydroxy-L-threonine phospho-lyase (adding water), EC 4.2.3.1
   H2O + 4-(Phosphonooxy)-threonine → 4-Hydroxy-L-threonine + Phosphate  (cytosol)
   Genes: bcac:CGC64_06555

Genes: bcac:CGC64_06295, tmai:FVE67_08010, bcac:CGC64_11635, clj:CLJU_c32260, elm:ELI_2115, bcac:CGC64_16150, bcac:CGC64_08510, bcac:CGC64_04360, bcac:CGC64_08185, bur:Bcep18194_B2855, bcac:CGC64_06555